Smeli (uditakankananonononono/mega27-02-virtual-cell): Cofactor and Prosthetic Group Biosynthesis
Organism: Sinorhizobium meliloti 1021
129 reactions and 115 genes.
The model file names no subsystems; reactions are grouped by the subsystem or pathway that their identifiers have in BiGG, VMH, KEGG or MetaCyc, so a group may be only a fragment of its pathway.

- Chorismate + L-Glutamine → 4-amino-4-deoxychorismate + L-Glutamate in the cytosol. 4-amino-4-deoxychorismate synthase (EC 2.6.1.85), encoded by SMc04013.
- 4-amino-4-deoxychorismate → 4-Aminobenzoate + H+ + Pyruvate in the cytosol. 4-aminobenzoate synthase (EC 4.1.3.38), encoded by SMc04013.
- 4-Aminobenzoate + 6-hydroxymethyl-dihydropterin pyrophosphate → Dihydropteroate + Diphosphate in the cytosol. Dihydropteroate synthase (EC 2.5.1.15), encoded by SMc00462.
- ATP + Dihydropteroate + L-Glutamate → ADP + 7,8-Dihydrofolate + H+ + Phosphate in the cytosol. Dihydrofolate synthase (EC 6.3.2.12, 6.3.2.17), encoded by SMc02763.
- 7,8-Dihydrofolate + H+ + NADPH ⇌ NADP+ + 5,6,7,8-Tetrahydrofolate in the cytosol. Dihydrofolate reductase (EC 1.5.1.3), encoded by SMc00268 or SMc01442 or SMc02439.
- Glyceraldehyde 3-phosphate + H+ + Pyruvate → CO2 + 1-deoxy-D-xylulose 5-phosphate in the cytosol. 1-deoxy-D-xylulose 5-phosphate synthase (EC 2.2.1.7), encoded by SMc00972.
- 1-deoxy-D-xylulose 5-phosphate + H+ + NADPH → 2-C-methyl-D-erythritol 4-phosphate + NADP+ in the cytosol. 1-deoxy-D-xylulose reductoisomerase (EC 1.1.1.267), encoded by SMc03105.
- 1-deoxy-D-xylulose 5-phosphate + NAD+ + O-Phospho-4-hydroxy-L-threonine → CO2 + 2 H2O + H+ + NADH + Pyridoxine 5'-phosphate + Phosphate in the cytosol. Pyridoxine 5'-phosphate synthase, encoded by SMc00580 or SMc01407 or (SM_b20146 and SMc01407).
- O2 + Pyridoxine 5'-phosphate → Hydrogen peroxide + Pyridoxal 5'-phosphate in the cytosol. Pyridoxine 5'-phosphate oxidase (EC 1.4.3.5), encoded by SMc00069.
- D-Alanine + Pyridoxal 5'-phosphate → Pyridoxamine 5'-phosphate + Pyruvate in the cytosol. D-alanine transaminase, encoded by SMc01770.
- H2O + Pyridoxamine 5'-phosphate → Phosphate + Pyridoxamine in the cytosol. Hypothetical enyme (EC 3.1.3.74), no gene assigned.
- ATP + Pyridoxamine → ADP + H+ + Pyridoxamine 5'-phosphate in the cytosol. Pyridoxamine kinase (EC 2.7.1.35), encoded by SMc04084.
- H2O + O2 + Pyridoxamine 5'-phosphate → Hydrogen peroxide + Ammonium + Pyridoxal 5'-phosphate in the cytosol. Pyridoxamine 5'-phosphate oxidase (EC 1.4.3.5), encoded by SMc00069.
- L-Alanine + Pyridoxal 5'-phosphate → Pyridoxamine 5'-phosphate + Pyruvate in the cytosol. Alanine transaminase, encoded by SMc01770.
- ATP + L-Cysteine + 1-deoxy-D-xylulose 5-phosphate + L-Tyrosine → 4-Hydroxy-benzyl alcohol + 4-Methyl-5-(2-phosphoethyl)-thiazole + L-Alanine + AMP + CO2 + H2O + H+ + Diphosphate in the cytosol. Thiazole phosphate synthesis, encoded by SM_b20617.
- 2-Methyl-4-amino-5-hydroxymethylpyrimidine diphosphate + 4-Methyl-5-(2-phosphoethyl)-thiazole + H+ → Diphosphate + Thiamin monophosphate in the cytosol. Thiamine-phosphate diphosphorylase (EC 2.5.1.3), encoded by SM_b20618 or SM_b20962.
- ATP + Thiamin monophosphate → ADP + Thiamine diphosphate in the cytosol. Thiamine-phosphate kinase (EC 2.7.4.16), no gene assigned.
- H2O + Thiamine diphosphate → H+ + Phosphate + Thiamin monophosphate in the cytosol. Thiamin pyrophosphatase (EC 3.6.1.-, 3.6.1.15), encoded by SMc01146.
- L-Alanine + H+ + Pimeloyl-CoA ⇌ 8-Amino-7-oxononanoate + CO2 + CoA in the cytosol. 8-amino-7-oxononanoate synthase (EC 2.3.1.47), encoded by SMa0972.
- 8-Amino-7-oxononanoate + S-Adenosyl-L-methionine ⇌ S-Adenosyl-4-methylthio-2-oxobutanoate + 7,8-Diaminononanoate in the cytosol. Adenosylmethionine-8-amino-7-oxononanoate transaminase (EC 2.6.1.62), encoded by SM_b20277.
- ATP + CO2 + 7,8-Diaminononanoate → ADP + Dethiobiotin + 3 H+ + Phosphate in the cytosol. Dethiobiotin synthase (EC 6.3.3.3), no gene assigned.
- L-Cysteine + Dethiobiotin ⇌ L-Alanine + Biotin + 2 H+ in the cytosol. Biotin synthase (ala-L producing), no gene assigned.
- ATP + L-Cysteine + L-Glutamate → ADP + Gamma-L-Glutamyl-L-cysteine + H+ + Phosphate in the cytosol. Gamma-glutamylcysteine synthetase (EC 6.3.2.2), encoded by SMc00825.
- ATP + Gamma-L-Glutamyl-L-cysteine + Glycine → ADP + Reduced glutathione + H+ + Phosphate in the cytosol. Glutathione synthetase (EC 6.3.2.3), encoded by SM_b21586 or SMc00419.
- Formaldehyde + Reduced glutathione ⇌ Hydroxymethylglutathione in the cytosol. Formaldehyde glutathione ligase (spontaneous) (EC 4.4.1.22), spontaneous (no gene).
- Hydroxymethylglutathione + NAD+ ⇌ S-Formylglutathione + H+ + NADH in the cytosol. Formaldehyde dehydrogenase (EC 1.1.1.284), encoded by SM_b20170 or SMc01270.
- S-Formylglutathione + H2O → Formate + Reduced glutathione + H+ in the cytosol. S-Formylglutathione hydralase (EC 3.1.2.12), encoded by SM_b20171 or SMc01273.
- Oxidized glutathione + H+ + NADPH ⇌ 2 Reduced glutathione + NADP+ in the cytosol. Glutathione oxidoreductase (EC 1.8.1.7), encoded by SMc00154 or (SMc01159 and SMc02443).
- ATP + L-Glutamate + TRNA (Glu) → AMP + L-Glutamyl-tRNA(Glu) + Diphosphate in the cytosol. Glutamyl-tRNA synthetase (EC 6.1.1.17, 6.1.1.24), encoded by SMc00735 or SMc03172.
- L-Glutamyl-tRNA(Glu) + H+ + NADPH → L-Glutamate 1-semialdehyde + NADP+ + TRNA (Glu) in the cytosol. Glutamyl-tRNA reductase (EC 1.2.1.70), no gene assigned.
- L-Glutamate 1-semialdehyde ⇌ 5-Amino-4-oxopentanoate in the cytosol. Glutamate-1-semialdehyde aminotransferase (EC 5.4.3.8), encoded by SMa0956.
- 2 5-Amino-4-oxopentanoate → 2 H2O + H+ + Porphobilinogen in the cytosol. Porphobilinogen synthase (EC 4.2.1.24), encoded by SMc01766.
- H2O + 4 Porphobilinogen → Hydroxymethylbilane + 4 Ammonium in the cytosol. Hydroxymethylbilane synthase (EC 2.5.1.61, 4.3.1.8), no gene assigned.
- Hydroxymethylbilane → H2O + Uroporphyrinogen III in the cytosol. Uroporphyrinogen-III synthase (EC 4.2.1.75), encoded by SMc04284.
- 2 S-Adenosyl-L-methionine + Uroporphyrinogen III → 2 S-Adenosyl-L-homocysteine + Dihydrosirohydrochlorin + H+ in the cytosol. Uroporphyrinogen methyltransferase (EC 2.1.1.107), encoded by SMc01053 or SMc04284.
- Dihydrosirohydrochlorin + NAD+ → H+ + NADH + Sirohydrochlorin in the cytosol. Sirohydrochlorin dehydrogenase (NAD) (EC 1.3.1.76), encoded by SMc01053.
- Fe2+ + Sirohydrochlorin → 3 H+ + Siroheme in the cytosol. Sirohydrochlorin ferrochelatase (EC 4.99.1.4), encoded by SMc01053.
- 4 H+ + Uroporphyrinogen III → 4 CO2 + Coproporphyrinogen III in the cytosol. Uroporphyrinogen decarboxylase (uroporphyrinogen III) (EC 4.1.1.37), encoded by SMc02794.
- Coproporphyrinogen III + 2 H+ + O2 → 2 CO2 + 2 H2O + Protoporphyrinogen IX in the cytosol. Coproporphyrinogen oxidase (O2 required) (EC 1.3.3.3), encoded by SMc00180.
- 1.5 O2 + Protoporphyrinogen IX → 3 H2O + Protoporphyrin in the cytosol. Protoporphyrinogen oxidase (aerobic) (EC 1.3.3.4), encoded by SM_b21514 or SMc02795.
- Fe2+ + Protoporphyrin → 2 H+ + Protoheme in the cytosol. Ferrochelatase (EC 4.99.1.1), encoded by SMc04019.
- Farnesyl diphosphate + H2O + Protoheme → Heme O C49H56FeN4O5 + Diphosphate in the cytosol. Heme O synthase (EC 2.5.1.-), encoded by SMc00450.
- 2 S-Adenosyl-L-methionine + Coproporphyrinogen III → 2 CO2 + 2 5'-Deoxyadenosine + 2 L-Methionine + Protoporphyrinogen IX in the cytosol. Oxygen Independent coproporphyrinogen-III oxidase (EC 1.3.98.3, 1.3.99.22), encoded by SMa1266 or SMc01147.
- 5'-Deoxyadenosine + H2O → 5'-deoxyribose + Adenine in the cytosol. 5'-deoxyadenosine nuclosidase, no gene assigned.
- L-Glutamate 1-semialdehyde + H2O + NADP+ → L-Glutamate + 2 H+ + NADPH in the cytosol. GSEALD, no gene assigned.
- L-Glutamate + 2-Oxo-3-hydroxy-4-phosphobutanoate ⇌ 2-Oxoglutarate + O-Phospho-4-hydroxy-L-threonine in the cytosol. O-Phospho-4-hydroxy-L-threonine:2-oxoglutarate aminotransferase (EC 2.6.1.52), no gene assigned.
- H2O + O-Phospho-4-hydroxy-L-threonine → 4-Hydroxy-L-threonine + Phosphate in the cytosol. 4-Hydroxy-L-threonine synthase (EC 4.2.3.1), encoded by SMc00077.
- Adenosyl cobinamide + ATP → Adenosyl cobinamide phosphate + ADP + H+ in the cytosol. Adenosyl cobinamide kinase (EC 2.7.1.156), encoded by SMc04305.
- 2-Demethylmenaquinol 8 + S-Adenosyl-L-methionine → S-Adenosyl-L-homocysteine + H+ + Menaquinol 8 in the cytosol. S-adenosylmethione:2-demthylmenaquinole methyltransferase (menaquinone 8) (EC 2.1.1.163), encoded by SMc01155 or SMc01842.
- 5-amino-1-(5-phospho-D-ribosyl)imidazole + H2O + NAD+ → 4-Amino-2-methyl-5-phosphomethylpyrimidine + 2 Formate + 3 H+ + NADH in the cytosol. 4-amino-2-methyl-5-phosphomethylpyrimidine synthetase, encoded by SM_b20615.
- 4-Amino-2-methyl-5-phosphomethylpyrimidine + ATP → 2-Methyl-4-amino-5-hydroxymethylpyrimidine diphosphate + ADP in the cytosol. Phosphomethylpyrimidine kinase (EC 2.7.4.7), encoded by SM_b20962.
- L-Aspartate + H+ → Beta-Alanine + CO2 in the cytosol. Aspartate 1-decarboxylase (EC 4.1.1.11, 4.1.1.15), encoded by SM_b21414.
- Beta-Alanine + ATP + (R)-Pantoate → AMP + H+ + (R)-Pantothenate + Diphosphate in the cytosol. Pantothenate synthase (EC 6.3.2.1), encoded by SMc01880.
- ATP + (R)-Pantothenate → D-4'-Phosphopantothenate + ADP + H+ in the cytosol. Pantothenate kinase (EC 2.7.1.33), encoded by SMc02167 or SMc02567.
- D-4'-Phosphopantothenate + CTP + L-Cysteine → N-((R)-4-Phosphopantothenoyl)-L-cysteine + CMP + H+ + Diphosphate in the cytosol. Phosphopantothenate-cysteine ligase (EC 6.3.2.5), encoded by SMc01161.
- N-((R)-4-Phosphopantothenoyl)-L-cysteine + H+ → CO2 + Pantetheine 4'-phosphate in the cytosol. Phosphopantothenoylcysteine decarboxylase (EC 4.1.1.36), encoded by SMc01161.
- ATP + H+ + Pantetheine 4'-phosphate → Dephospho-CoA + Diphosphate in the cytosol. Pantetheine-phosphate adenylyltransferase (EC 2.7.7.3), encoded by SMc01209.
- ATP + Dephospho-CoA → ADP + CoA + H+ in the cytosol. Dephospho-CoA kinase (EC 2.7.1.24), encoded by SMc02790.
- L-Aspartate + Ubiquinone-8 → H+ + Iminoaspartate + Ubiquinol-8 in the cytosol. L-aspartate oxidase, encoded by SMc02599.
- Dihydroxyacetone phosphate + Iminoaspartate → 2 H2O + Phosphate + Quinolinate in the cytosol. Quinolinate synthase (EC 2.5.1.72), encoded by SMc02601.
- 2 H+ + 5-Phospho-alpha-D-ribose 1-diphosphate + Quinolinate → CO2 + Nicotinate D-ribonucleotide + Diphosphate in the cytosol. Nicotinate-nucleotide diphosphorylase (carboxylating) (EC 2.4.2.19), encoded by SMc02598.
- L-Aspartate + Fumarate → H+ + Iminoaspartate + Succinate in the cytosol. L-aspartate oxidase (EC 1.5.99), encoded by SMc02599.
- L-Aspartate + O2 → Hydrogen peroxide + H+ + Iminoaspartate in the cytosol. L-aspartate oxidase (EC 1.4.3.16), encoded by SMc02599.
- 4-(cytidine 5'-diphospho)-2-C-methyl-D-erythritol + ATP → 2-phospho-4-(cytidine 5'-diphospho)-2-C-methyl-D-erythritol + ADP + H+ in the cytosol. 4-(cytidine 5'-diphospho)-2-C-methyl-D-erythritol kinase (EC 2.7.1.148), encoded by SMc00862.
- 2-phospho-4-(cytidine 5'-diphospho)-2-C-methyl-D-erythritol → 2-C-methyl-D-erythritol 2,4-cyclodiphosphate + CMP in the cytosol. 2-C-methyl-D-erythritol 2,4-cyclodiphosphate synthase (EC 4.6.1.12), encoded by SMc01040.
- 2-C-methyl-D-erythritol 2,4-cyclodiphosphate + NADH → 1-hydroxy-2-methyl-2-(E)-butenyl 4-diphosphate + H2O + NAD+ in the cytosol. 2C-methyl-D-erythritol 2,4 cyclodiphosphate dehydratase, encoded by SMc03888.
- 1-hydroxy-2-methyl-2-(E)-butenyl 4-diphosphate + H+ + NADH → Dimethylallyl diphosphate + H2O + NAD+ in the cytosol. 1-hydroxy-2-methyl-2-(E)-butenyl 4-diphosphate reductase (dmpp) (EC 1.17.1.2), encoded by SMc00016 or SMc00335.
- Dimethylallyl diphosphate + Isopentenyl diphosphate → Geranyl diphosphate + Diphosphate in the cytosol. Dimethylallyltranstransferase (EC 2.5.1.1), encoded by SMc00860 or SMc03884.
- Geranyl diphosphate + Isopentenyl diphosphate → Farnesyl diphosphate + Diphosphate in the cytosol. Geranyltranstransferase (EC 2.5.1.10), encoded by SMc00860 or SMc03884.
- Farnesyl diphosphate + 5 Isopentenyl diphosphate → All-trans-Octaprenyl diphosphate + 5 Diphosphate in the cytosol. Octaprenyl pyrophosphate synthase (EC 2.5.1.90), encoded by SMc00860.
- 1,4-Dihydroxy-2-naphthoate + All-trans-Octaprenyl diphosphate → 2-Demethylmenaquinone 8 + CO2 + H+ + Diphosphate in the cytosol. 1,4-dihydroxy-2-naphthoate octaprenyltransferase, no gene assigned.
- 2-Demethylmenaquinone 8 + S-Adenosyl-L-methionine → S-Adenosyl-L-homocysteine + H+ + Menaquinone 8 in the cytosol. S-adenosylmethione:2-demethylmenaquinone methyltransferase, encoded by SM_b20449 or SMc01155.
- L-Aspartate + Menaquinone 8 → H+ + Iminoaspartate + Menaquinol 8 in the cytosol. L-aspartate oxidase, encoded by SMc02599.
- 4-Hydroxybenzoate + All-trans-Octaprenyl diphosphate → 3-Octaprenyl-4-hydroxybenzoate + Diphosphate in the cytosol. Hydroxybenzoate octaprenyltransferase (EC 2.5.1.39), no gene assigned.
- 3-Octaprenyl-4-hydroxybenzoate + H+ → 2-Octaprenylphenol + CO2 in the cytosol. Octaprenyl-hydroxybenzoate decarboxylase (EC 4.1.1.98), encoded by SM_b20135 or SMa1288 or (SM_b20135 and SMa1288).
- 2-Octaprenylphenol + 0.5 O2 → 2-Octaprenyl-6-hydroxyphenol in the cytosol. 2-Octaprenylphenol hydroxylase, encoded by SMc01156.
- Farnesyl diphosphate + 8 Isopentenyl diphosphate + H+ → 8 Diphosphate + Undecaprenyl diphosphate in the cytosol. Undecaprenyl diphosphate synthase (EC 2.5.1.31), encoded by SMc02097.
- 1-hydroxy-2-methyl-2-(E)-butenyl 4-diphosphate + H+ + NADH → H2O + Isopentenyl diphosphate + NAD+ in the cytosol. 1-hydroxy-2-methyl-2-(E)-butenyl 4-diphosphate reductase (ipdp) (EC 1.17.1.2), encoded by SMc00016 or SMc00335.
- ATP + CoA + Pimelate → AMP + Pimeloyl-CoA + Diphosphate in the cytosol. 6-carboxyhexanoate-CoA ligase (EC 6.2.1.14), no gene assigned.
- Chorismate → 4-Hydroxybenzoate + Pyruvate in the cytosol. Chorismate pyruvate lyase (EC 4.1.3.40), no gene assigned.
- D-Ribulose 5-phosphate → 3,4-dihydroxy-2-butanone 4-phosphate + Formate in the cytosol. 3,4-Dihydroxy-2-butanone-4-phosphate synthase (EC 4.1.99.12), encoded by SMc00008.
- 4-(1-D-Ribitylamino)-5-aminouracil + 3,4-dihydroxy-2-butanone 4-phosphate → 6,7-Dimethyl-8-(1-D-ribityl)lumazine + 2 H2O + Phosphate in the cytosol. Riboflavin synthase (EC 2.5.1.78, 2.5.1.9), encoded by SMc01609 or SMc01773 or SMc01777.
- 2 6,7-Dimethyl-8-(1-D-ribityl)lumazine → 4-(1-D-Ribitylamino)-5-aminouracil + Riboflavin C17H20N4O6 in the cytosol. Riboflavin synthase (EC 2.5.1.9), encoded by SMc01609 or SMc01773 or SMc01777.
- ATP + Riboflavin C17H20N4O6 → ADP + FMN C17H19N4O9P + H+ in the cytosol. Riboflavin kinase (EC 2.7.1.26), encoded by SMc00909.
- ATP + FMN C17H19N4O9P + H+ → FAD + Diphosphate in the cytosol. FMN adenylyltransferase (EC 2.7.7.2), encoded by SMc00909 or SMc00944.
- FMN C17H19N4O9P + H+ + NADH → Reduced FMN + NAD+ in the cytosol. FMN reductase (EC 1.5.1.-, 1.5.1.36, 1.5.1.39, 1.5.1.41, 1.5.1.42), encoded by SM_b20573 or SMc00183.
- FMN C17H19N4O9P + H+ + NADPH → Reduced FMN + NADP+ in the cytosol. FMN reductase (EC 1.5.1.-, 1.5.1.38, 1.5.1.39), encoded by SMc00183 or SMc02650.
- 2,3-dihydroxybenzoylserine + H2O → 2,3-Dihydroxybenzoate + L-Serine in the cytosol. 2 3 dihydroxybenzoylserine hydrolase, no gene assigned.
- 2,3-Dihydro-2,3-dihydroxybenzoate + NAD+ ⇌ 2,3-Dihydroxybenzoate + H+ + NADH in the cytosol. 2,3-dihydro-2,3-dihydroxybenzoate dehydrogenase (EC 1.3.1.28), encoded by SMa0059 or SMc00572.
- ATP + 1-deoxy-D-xylulose → ADP + 1-deoxy-D-xylulose 5-phosphate + H+ in the cytosol. 1-Deoxy-D-xylulose kinase (EC 2.7.1), encoded by SMc03164.
- D-Erythrose 4-phosphate + H2O + NAD+ ⇌ 4-Phospho-D-erythronate + 2 H+ + NADH in the cytosol. Erythrose 4-phosphate dehydrogenase (EC 1.2.1.72), encoded by SMc03979.
- 4-Phospho-D-erythronate + NAD+ ⇌ H+ + NADH + 2-Oxo-3-hydroxy-4-phosphobutanoate in the cytosol. Erythronate 4-phosphate (4per) dehydrogenase (EC 1.1.1.290), no gene assigned.
- ATP + GDP → AMP + H+ + Guanosine 3',5'-bis(diphosphate) in the cytosol. GDP diphosphokinase (EC 2.7.6.5), encoded by SMc02659.
- H2O + Guanosine 3',5'-bis(diphosphate) → GDP + Diphosphate in the cytosol. Guanosine-3',5'-bis(diphosphate) 3'-diphosphatase (EC 3.1.7.2), encoded by SMc02659.
- Reduced glutathione + H2O → Cys Gly + L-Glutamate in the periplasm. Glutathione hydralase (periplasmic) (EC 3.4.19.13), encoded by SM_b20585.
- GTP + H2O → 2-Amino-4-hydroxy-6-(erythro-1,2,3-trihydroxypropyl)dihydropteridine triphosphate + Formate + H+ in the cytosol. GTP cyclohydrolase I (EC 3.5.4.16), encoded by SMc01005.
- 2-Amino-4-hydroxy-6-(erythro-1,2,3-trihydroxypropyl)dihydropteridine triphosphate + H2O → Dihydroneopterin monophosphate + H+ + Diphosphate in the cytosol. Dihydroneopterin triphosphate pyrophosphatase (EC 3.6.1.67), encoded by SMa0621 or SMc01566 or SMc02448 or SMc02711 or SMc03785.
- Dihydroneopterin monophosphate + H2O → Dihydroneopterin + Phosphate in the cytosol. Dihydroneopterin monophosphate dephosphorylase (EC 3.6.1.-), encoded by SMa0621 or SMc01566 or SMc02711 or SMc03785.
- Dihydroneopterin ⇌ 6-hydroxymethyl dihydropterin + Glycolaldehyde in the cytosol. Dihydroneopterin aldolase reversible (EC 4.1.2.25), encoded by SMc00463 or SMc02495.
- 6-hydroxymethyl dihydropterin + ATP → 6-hydroxymethyl-dihydropterin pyrophosphate + AMP + H+ in the cytosol. 6-hydroxymethyl-dihydropterin pyrophosphokinase (EC 2.7.6.3), encoded by SMc00465.
- GTP + 3 H2O → 2,5-Diamino-6-(ribosylamino)-4-(3H)-pyrimidinone 5'-phosphate + Formate + 2 H+ + Diphosphate in the cytosol. GTP cyclohydrolase II (25drapp) (EC 3.5.4.25), encoded by SMc00008.
- 2,5-Diamino-6-(ribosylamino)-4-(3H)-pyrimidinone 5'-phosphate + H2O + H+ → 5-Amino-6-(5'-phosphoribosylamino)uracil + Ammonium in the cytosol. Diaminohydroxyphosphoribosylaminopryrimidine deaminase (25drapp) (EC 3.5.4.26), encoded by SMc01772.
- 5-Amino-6-(5'-phosphoribosylamino)uracil + H+ + NADPH → 5-Amino-6-(5'-phosphoribitylamino)uracil + NADP+ in the cytosol. 5-amino-6-(5-phosphoribosylamino)uracil reductase (EC 1.1.1.193), encoded by SMc01772.
- 5-Amino-6-(5'-phosphoribitylamino)uracil + H2O → 4-(1-D-Ribitylamino)-5-aminouracil + Phosphate in the cytosol. Pyrimidine phosphatase (EC 3.1.3.-, 3.1.3.104), encoded by SMc01777.
- ATP + GTP → AMP + Guanosine 3'-diphosphate 5'-triphosphate + H+ in the cytosol. GTP diphosphokinase (EC 2.7.6.5), encoded by SMc02659.
- Guanosine 3'-diphosphate 5'-triphosphate + H2O → GTP + Diphosphate in the cytosol. Guanosine 3'-diphosphate 5'-triphosphate 3'-diphosphatase (EC 3.1.7.2), encoded by SMc02659.
- 4-Amino-5-hydroxymethyl-2-methylpyrimidine + ATP → 4-Amino-2-methyl-5-phosphomethylpyrimidine + ADP + H+ in the cytosol. Hydroxymethylpyrimidine kinase (ATP) (EC 2.7.1.49), encoded by SM_b20962 or SMc04084.
- Chorismate ⇌ Isochorismate in the cytosol. Isochorismate synthase (EC 5.4.4.2), no gene assigned.
- H2O + Isochorismate → 2,3-Dihydro-2,3-dihydroxybenzoate + Pyruvate in the cytosol. Isochorismatase (EC 3.3.2.1), encoded by SMa1471 or SMc02412.
- 3-Methyl-2-oxobutanoate + H2O + 5,10-Methylenetetrahydrofolate → 2-Dehydropantoate + 5,6,7,8-Tetrahydrofolate in the cytosol. 3-methyl-2-oxobutanoate hydroxymethyltransferase (EC 2.1.2.11), encoded by SMc01881.
- 2-Dehydropantoate + H+ + NADPH → NADP+ + (R)-Pantoate in the cytosol. 2-dehydropantoate 2-reductase (EC 1.1.1.169), encoded by SMc04346.
- H2O + NAD+ → AMP + 2 H+ + NMN in the cytosol. NAD diphosphatase (EC 3.6.1.22, 3.6.1.9), encoded by SMc01878 or SMc02903.
- ATP + H+ + NMN → NAD+ + Diphosphate in the cytosol. Nicotinamide-nucleotide adenylyltransferase (EC 2.7.7.1, 2.7.7.18), encoded by SMc02711 or SMc03778.
- H2O + NMN → Ammonium + Nicotinate D-ribonucleotide in the cytosol. Nicotinamide-nucleotide amidase (EC 3.5.1.42), encoded by SMc01039.
- H2O + NMN → H+ + Nicotinamide + Alpha-D-Ribose 5-phosphate in the cytosol. NMN nucleosidase (EC 3.2.2.14), encoded by SMc01105.
- H2O + Nicotinamide → Nicotinate + Ammonium in the cytosol. Nicotinamidase (EC 3.5.1.19), encoded by SMa1724 or SMa2029 or SMc02275.
- ATP + H2O + Nicotinate + 5-Phospho-alpha-D-ribose 1-diphosphate → ADP + Nicotinate D-ribonucleotide + Phosphate + Diphosphate in the cytosol. Nicotinic acid mononucleotide pyrophosphorylase (EC 6.3.4.21), encoded by SMc02276.
- ATP + NAD+ → ADP + H+ + NADP+ in the cytosol. NAD kinase (EC 2.7.1.23), encoded by SMc01331.
- H2O + NAD+ → ADPribose + H+ + Nicotinamide in the cytosol. NAD nucleosidase (EC 3.2.2.5, 3.2.2.6, 3.5.1.-), no gene assigned.
- ATP + Deamino-NAD+ + Ammonium → AMP + H+ + NAD+ + Diphosphate in the cytosol. NAD synthase (nh3) (EC 6.3.1.5, 6.3.5.1), encoded by SM_b20649 or SMc00161.
- H2O + NMN → Phosphate + N Ribosylnicotinamide in the extracellular space. Nmn hydrolysis (EC 3.1.3.-, 3.1.3.5), encoded by SM_b20939.
- O-Succinylbenzoyl-CoA → CoA + 1,4-Dihydroxy-2-naphthoate in the cytosol. Naphthoate synthase (EC 4.1.3.36), encoded by SMc04398.
- H+ + N-Pantothenoylcysteine → CO2 + Pantetheine in the cytosol. PNCDC (EC 4.1.1.30), encoded by SMc02567.
- ATP + Pyridoxal → ADP + H+ + Pyridoxal 5'-phosphate in the cytosol. Pyridoxal kinase (EC 2.7.1.35), encoded by SMc04084.
- ATP + Pyridoxine → ADP + H+ + Pyridoxine 5'-phosphate in the cytosol. Pyridoxine kinase (EC 2.7.1.35), encoded by SMc04084.
- ATP + N Ribosylnicotinamide → ADP + H+ + NMN in the cytosol. Ribosylnicotinamide kinase (EC 2.7.1.22), no gene assigned.
- S-Adenosyl-L-methionine + NADPH + L-Tyrosine → P-Cresol + 5'-Deoxyadenosine + Dehydroglycine + H+ + L-Methionine + NADP+ in the cytosol. Tyrosine lyase (EC 4.1.99.19), encoded by SM_b20617.
- 2 [4Fe-4S] iron-sulfur cluster + Hydrogen peroxide + 2 H+ → 2 [3Fe-4S] damaged iron-sulfur cluster + 2 Iron (Fe3+) + 2 H2O in the cytosol. Iron-sulfur cluster damage (peroxide, spontaneous), spontaneous (no gene).
- [3Fe-4S] damaged iron-sulfur cluster + Fe2+ → [4Fe-4S] iron-sulfur cluster in the cytosol. Iron-sulfur cluster repair, encoded by SMa1195.

Genes: SMc00077, SMc04013, SMc04305, SMc01770, SM_b20277, SMc01155, SMc01842, SM_b20449, SM_b20615, SMa0972, SMc01772, SM_b21414, SMc02599, SMc00862, SMc00180, SMa1266, SMc01147, SMc00008, SMa0059, SMc00572, SMc00268, SMc01442, SMc02439, SMc02763, SMc00463, SMc02495, SMc00462, SMc00860, SMc03884, SMc00016, SMc00335, SMa0621, SMc01566, SMc02711, SMc03785, SMc02448, SMc02790, SMc04346, SMc03105, SMc00972, SMc03164, SMc03979, SM_b20170, SMc01270, SMc04019, SMa1195, SMc00909, SMc00944, SM_b20573, SMc00183, SMc02650, SMa0956, SMc02659, SMc00825, SMc00735, SMc03172, SMc00154, SMc01159, SMc02443, SM_b20585, SM_b21586, SMc00419, SMc01005, SMc00450, SM_b20962, SMc04084, SMc00465, SMa1471, SMc02412, SMc03888, SMc01040, SMc01881, SMc01878, SMc02903, SMc01331, SM_b20649, SMc00161, SMc02276, SMc03778, SMc01039, SMc01105, SM_b20939, SMa1724, SMa2029, SMc02275, SMc02598, SMc04398, SM_b20135, SMa1288, SMc01156, SMc01880, SMc00069, SMc00580, SMc01407, SM_b20146, SMc01777, SMc02567, SMc02167, SMc01766, SMc01161, SM_b21514, SMc02795, SMc01209, SMc02601, SMc01609, SMc01773, SM_b20171, SMc01273, SMc01053, SMc01146, SM_b20617, SM_b20618, SMc02097, SMc04284, SMc02794